De Novo Triacylglycerol Biosynthesis TG(i-22:0/14:0/i-15:0) (SMP0111532, PW112575)

Organism: Bos taurus
Category: Metabolic

Description
A triglyceride (TG, triacylglycerol, TAG, or triacylglyceride) is an ester derived from glycerol and three fatty acids. Triglycerides are the main constituents of body fat in humans and other animals, as well as vegetable fat. They are also present in the blood to enable the bidirectional transference of adipose fat and blood glucose from the liver, and are a major component of human skin oils (Wikipedia). De novo biosynthesis of triglycerides is also known as the phosphatidic acid pathway, and it is mainly associated with the liver and adipose tissue. All membrane-localized enzymes are coloured dark green in the image. First, dihydroxyacetone phosphate (or glycerone phosphate) from glycolysis is used by the cytosolic enzyme glycerol-3-phosphate dehydrogenase [NAD(+)] to synthesize sn-glycerol 3-phosphate. Second, the mitochondrial outer membrane enzyme glycerol-3-phosphate acyltransferase esterifies an acyl-group to the sn-1 position of sn-glycerol 3-phosphate to form 1-acyl-sn-glycerol 3-phosphate (lysophosphatidic acid or LPA). The next three steps are localized to the endoplasmic reticulum membrane. The enzyme 1-acyl-sn-glycerol-3-phosphate acyltransferase converts LPA into phosphatidic acid (1,2-diacyl-sn-glycerol 3-phosphate) by esterifying an acyl-group to the sn-2 position of the glycerol backbone. Next, magnesium-dependent phosphatidate phosphatase catalyzes the conversion of phosphatidic acid into diacylglycerol. Last, the enzyme diacylglycerol O-acyltransferase synthesizes triacylglycerol from diacylglycerol and a fatty acyl-CoA.

Reactions
1. NADH + Dihydroxyacetone phosphate + Hydrogen Ion => NAD + Glycerol 3-phosphate; enzyme: Glycerol-3-phosphate dehydrogenase [NAD(+)], cytoplasmic (GPD1)
2. Isodocosanoyl-CoA + Glycerol 3-phosphate => Coenzyme A + LPA(i-22:0/0:0); enzyme: Dihydroxyacetone phosphate acyltransferase (GNPAT)
3. Transport: LPA(i-22:0/0:0) [Mitochondrial Outer Membrane] => LPA(i-22:0/0:0) [Endoplasmic Reticulum Membrane]
4. LPA(i-22:0/0:0) + Tetradecanoyl-CoA => Coenzyme A + PA(i-22:0/14:0); enzyme: 1-acyl-sn-glycerol-3-phosphate acyltransferase alpha (AGPAT1)
5. PA(i-22:0/14:0) + Water => DG(i-22:0/14:0/0:0) + Phosphate; enzyme: Lipin 1 (LPIN1)
6. DG(i-22:0/14:0/0:0) + Isopentadecanoyl-CoA => Coenzyme A + TG(i-22:0/14:0/i-15:0); enzyme: Diacylglycerol O-acyltransferase 1 (DGAT1)

Linked pathways
Glycolysis via Dihydroxyacetone phosphate

Proteins
Glycerol-3-phosphate dehydrogenase [NAD(+)], cytoplasmic (GPD1, Q5EA88); Dihydroxyacetone phosphate acyltransferase (GNPAT, A4IF87); Lipin 1 (LPIN1, E1BPE8); Diacylglycerol O-acyltransferase 1 (DGAT1, Q8MK44); 1-acyl-sn-glycerol-3-phosphate acyltransferase alpha (AGPAT1, Q95JH2)

Metabolites
Coenzyme A; DG(i-22:0/14:0/0:0); Dihydroxyacetone phosphate; Glycerol 3-phosphate; Hydrogen Ion; Isodocosanoyl-CoA; Isopentadecanoyl-CoA; LPA(i-22:0/0:0); NAD; NADH; PA(i-22:0/14:0); Phosphate; TG(i-22:0/14:0/i-15:0); Tetradecanoyl-CoA; Water